Metabolite Repair in an organism or community that the file does not name
Subsystem of AA7 (Toepfer-Lab/C7-maize-syncom), a genome-scale metabolic model of an organism or community that the file does not name. It holds 6 reactions and 1 gene.
The model file names no subsystems; reactions are grouped by the subsystem or pathway that their identifiers have in BiGG, VMH, KEGG or MetaCyc, so a group may be only a fragment of its pathway.

reaction | equation | compartment | EC | gene rule | PMID
NADH hydratase | H2O + NADH => (R)-NADHX | cytosol | - | none (spontaneous) | -
NADHX epimerase | Adenosine 5'-(3-{5-[(2S)-5-carbamoyl-2-hydroxy-3,4-dihydropyridin-1-yl]-5-deoxy-?-D-ribofuranosyl} dihydrogen diphosphate) <=> (R)-NADHX | cytosol | - | WP_079229918.1 | -
NADHX dehydratase | ADP + Adenosine 5'-(3-{5-[(2S)-5-carbamoyl-2-hydroxy-3,4-dihydropyridin-1-yl]-5-deoxy-?-D-ribofuranosyl} dihydrogen diphosphate) => AMP + H+ + NADH + Phosphate | cytosol | - | WP_079229918.1 | -
NADPH hydratase | H2O + NADPH => (R)-NADPHX | cytosol | - | none (spontaneous) | -
NADPHX epimerase | (R)-NADPHX <=> (S)-NADPHX | cytosol | - | WP_079229918.1 | -
NADPHX dehydratase | ADP + (S)-NADPHX => AMP + H+ + NADPH + Phosphate | cytosol | - | WP_079229918.1 | -